Path2Models BMID000000141417: Novobiocin biosynthesis
Organism: Chlorobium chlorochromatii (strain CaD3)
2 reactions and 4 genes.
The model assigns no subsystems; reactions are grouped by the KEGG pathway of their KEGG reaction, so a group may be only a fragment of its pathway. Arrows are two-way because the pipeline did not curate directions.

1. L-tyrosine:2-oxoglutarate aminotransferase, EC 2.6.1.1, 2.6.1.5, 2.6.1.57, 2.6.1.9
   2-oxoglutarate + L-tyrosine zwitterion <-> 3-(4-hydroxyphenyl)pyruvate + L-glutamate  (intracellular)
   Genes: Cag_1440 or Cag_1086
   KEGG R00734

2. Prephenate:NAD+ oxidoreductase(decarboxylating), EC 1.3.1.12, 1.3.1.43, 1.3.1.52
   prephenate + NAD(+) <-> NADH(2-) + CO(2) + 3-(4-hydroxyphenyl)pyruvate  (intracellular)
   Genes: Cag_0018 or MetaCyc_GHBW_19_MONOMER
   KEGG R01728

Genes: Cag_1440, Cag_1086, Cag_0018, MetaCyc_GHBW_19_MONOMER